O-glycan metabolism in Homo sapiens
Subsystem of Generic genome-scale metabolic model of Homo sapiens (QuantitativeBiology/ai-hackathon-humangem), a genome-scale metabolic model of Homo sapiens. It holds 19 reactions and 31 genes.

1. Galnac Transferase, Golgi Apparatus, EC 2.4.1.41
   UDP-N-acetyl-D-galactosamine + Protein-Linked Serine Or Threonine Residue (O-Glycosylation Site) -> H+ + Tn-antigen + UDP  (Golgi apparatus)
   Genes: GALNT7 or GALNT3 or GALNT12 or GALNT8 or GALNT15 or GALNT5 or GALNT6 or GALNT1 or GALNT2 or GALNT13 or GALNT14 or GALNT10 or GALNT11 or GALNT9 or GALNT4
   Evidence: PMID 10767557, 12417297, 12507512, 12634319, 15147861, 9765313

2. UDP-GlcNAc:betaGal beta-1,3-N-acetylglucosaminyltransferase (Tn-antigen), EC 2.4.1.147
   Tn-antigen + UDP-N-acetylglucosamine -> core 3 + H+ + UDP  (Golgi apparatus)
   Genes: B3GNT6

3. core 3 to core 4 conversion, EC 2.4.1.148
   core 3 + UDP-N-acetylglucosamine -> core 4 + H+ + UDP  (Golgi apparatus)
   Genes: GCNT3 or B3GNT6

4. Tn-antigen to G00031 conversion, EC 2.4.1.102
   Tn-antigen + UDP-N-acetylglucosamine -> G00031 + H+ + UDP  (Golgi apparatus)
   Genes: GCNT3 or GCNT4 or GCNT1

5. beta-1,4-galactosyltransferase (G00031), EC 2.4.1.-
   G00031 + UDP-galactose -> G00032 + H+ + UDP  (Golgi apparatus)
   Genes: B4GALT5

6. ST6 N-acetylgalactosaminide alpha-2,6-sialyltransferase (CMP-N-acetylneuraminate), EC 2.4.3.3
   CMP-N-acetylneuraminate + Tn-antigen -> CMP + H+ + sialyl-Tn antigen  (Golgi apparatus)
   Genes: ST6GALNAC1

7. N-acetylgalactosaminide beta-1,3-galactosyltransferase (Tn-antigen), EC 2.4.1.122
   Tn-antigen + UDP-galactose -> H+ + T-antigen + UDP  (Golgi apparatus)
   Genes: C1GALT1 or C1GALT1C1

8. beta-galactoside alpha-2,3-sialyltransferase (CMP-N-acetylneuraminate), EC 2.4.3.4
   CMP-N-acetylneuraminate + T-antigen -> CMP + H+ + sialyl-T antigen  (Golgi apparatus)
   Genes: ST3GAL1 or ST3GAL4 or ST3GAL2

9. ST6 N-acetylgalactosaminide alpha-2,6-sialyltransferase (CMP-N-acetylneuraminate), EC 2.4.3.3
   CMP-N-acetylneuraminate + sialyl-T antigen -> CMP + disialyl-T antigen + H+  (Golgi apparatus)
   Genes: ST6GALNAC1

10. T-antigen to core 2 conversion, EC 2.4.1.102
   T-antigen + UDP-N-acetylglucosamine -> core 2 + H+ + UDP  (Golgi apparatus)
   Genes: GCNT3 or GCNT4 or GCNT1

11. alpha-1,4-N-acetylglucosaminyltransferase (core 2), EC 2.4.1.-
   core 2 + UDP-N-acetylglucosamine -> glcnac-alpha-1,4-core 2 + H+ + UDP  (Golgi apparatus)
   Genes: A4GNT

12. alpha-1,4-N-acetylglucosaminyltransferase (T-antigen), EC 2.4.1.-
   T-antigen + UDP-N-acetylglucosamine -> glcnac-alpha-1,4-core 1 + H+ + UDP  (Golgi apparatus)
   Genes: A4GNT

13. Tn-antigen to core 5 conversion
   Tn-antigen + UDP-N-acetyl-D-galactosamine -> core 5 + H+ + UDP  (Golgi apparatus)

14. glucosaminyl (N-acetyl) transferase (Tn-antigen), EC 2.4.1.102
   Tn-antigen + UDP-N-acetylglucosamine -> core 6 + H+ + UDP  (Golgi apparatus)
   Genes: GCNT1

15. core 6 to F1alpha conversion
   core 6 + UDP-galactose -> F1alpha + H+ + UDP  (Golgi apparatus)

16. Tn-antigen to core 7 conversion
   Tn-antigen + UDP-N-acetyl-D-galactosamine -> core 7 + H+ + UDP  (Golgi apparatus)

17. Tn-antigen to core 8 conversion
   Tn-antigen + UDP-galactose -> core 8 + H+ + UDP  (Golgi apparatus)

18. [protein] to [protein]-L-serine conversion
   [protein] + serine -> [protein]-L-serine + H2O  (cytosol)

19. polypeptide N-acetylgalactosaminyltransferase ([protein]-L-serine), EC 2.4.1.41
   [protein]-L-serine + UDP-N-acetyl-D-galactosamine -> H+ + Tn-antigen + UDP  (Golgi apparatus)
   Genes: GALNT16 or GALNT7 or GALNT18 or GALNT3 or GALNT12 or GALNT8 or GALNT15 or GALNT5 or GALNT6 or GALNT1 or GALNT2 or GALNT13 or GALNT14 or GALNT10 or GALNTL6 or GALNT11 or GALNT9 or GALNT17 or GALNT4